AGORA2 Parabacteroides johnsonii DSM 18315: Lipopolysaccharide biosynthesis
Organism: Parabacteroides johnsonii DSM 18315
30 reactions and 12 genes.
Reactions are grouped by the subsystem they have in other AGORA2 strains.

- D-Arabinose 5-phosphate + Water + Phosphoenolpyruvate <=> 3-Deoxy-D-manno-octulosonate 8-phosphate + hydrogenphosphate in the cytoplasm. 3-deoxy-D-manno-octulosonic-acid 8-phosphate synthease, reversible (EC 2.5.1.55), encoded by 537006.5.peg.2379.
- Water + 3-Deoxy-D-manno-octulosonate 8-phosphate => 3-Deoxy-D-manno-2-octulosonate + hydrogenphosphate in the cytoplasm. 3-deoxy-manno-octulosonate-8-phosphatase (EC 3.1.3.45), encoded by 537006.5.peg.822.
- CTP + 3-Deoxy-D-manno-2-octulosonate => CMP-3-deoxy-D-manno-octulosonate + Diphosphate in the cytoplasm. 3-deoxy-manno-octulosonate cytidylyltransferase (EC 2.7.7.38), encoded by 537006.5.peg.2405.
- CMP-3-deoxy-D-manno-octulosonate + KDO-lipid IV(A) <=> CMP + proton + KDO(2)-lipid IV(A) in the cytoplasm. 3-deoxy-D-manno-octulosonic acid transferase (EC 2.4.99.13), encoded by 537006.5.peg.2824.
- Dodecanoyl-ACP (n-C12:0ACP) + KDO(2)-lipid IV(A) => acyl carrier protein + KDO(2)-lipid IV(A) with laurate in the cytoplasm. Endotoxin Synthesis (lauroyl transferase) (EC 2.3.1.-), encoded by 537006.5.peg.3245.
- KDO(2)-lipid IV(A) with laurate + Myristoyl-ACP (n-C14:0ACP) => acyl carrier protein + KDO(2)-lipid (A) in the cytoplasm. Endotoxin Synthesis (myristoyl transferase) (EC 2.3.1.-), no gene assigned.
- ADP-L-glycero-D-manno-heptose + KDO(2)-lipid (A) => ADP + proton + heptosyl-kdo2-lipidA in the cytoplasm. heptosyltransferase I (LPS core synthesis) (EC 2.4.1.-), no gene assigned.
- ADP-L-glycero-D-manno-heptose + heptosyl-kdo2-lipidA => ADP + proton + heptosyl-heptosyl-kdo2-lipidA in the cytoplasm. heptosyltransferase II (LPS core synthesis) (EC 2.4.1.-), no gene assigned.
- ATP + heptosyl-heptosyl-kdo2-lipidA => ADP + proton + phospho-heptosyl-heptosyl-kdo2-lipidA in the cytoplasm. LPS heptose kinase I (LPS core synthesis) (EC 2.7.1.166), no gene assigned.
- ADP-L-glycero-D-manno-heptose + phospho-heptosyl-heptosyl-kdo2-lipidA => ADP + proton + heptosyl-phospho-heptosyl-heptosyl-kdo2-lipidA in the cytoplasm. heptosyltransferase III (LPS core synthesis) (EC 2.4.1.-), no gene assigned.
- ATP + heptosyl-phospho-heptosyl-heptosyl-kdo2-lipidA => ADP + proton + phospho-heptosyl-phospho-heptosyl-heptosyl-kdo2-lipidA in the cytoplasm. LPS heptose kinase II (LPS core synthesis) (EC 2.7.1.167), no gene assigned.
- CMP-3-deoxy-D-manno-octulosonate + phospho-heptosyl-phospho-heptosyl-heptosyl-kdo2-lipidA => CMP + proton + kdo-phospho-heptosyl-phospho-heptosyl-heptosyl-kdo2-lipidA in the cytoplasm. 3-deoxy-D-manno-octulosonic acid transferase III (LPS core biosynthesis) (EC 2.4.99.12), no gene assigned.
- dTDP-L-rhamnose + kdo-phospho-heptosyl-phospho-heptosyl-heptosyl-kdo2-lipidA => dTDP + proton + inner core oligosaccharide lipid A (E coli) in the cytoplasm. rhamnosyltransferase I (LPS core biosynthesis) (EC 2.4.1.-), no gene assigned.
- inner core oligosaccharide lipid A (E coli) + UDPglucose => glucosyl-inner core oligosaccharide lipid A + proton + UDP in the cytoplasm. glucosyltransferase I (LPS core synthesis) (EC 2.4.1.-), no gene assigned.
- glucosyl-inner core oligosaccharide lipid A + UDPglucose => galactosyl-glucosyl-inner core oligosaccharide lipid A + proton + UDP in the cytoplasm. galactosyltransferase I (LPS core synthesis) (EC 2.4.1.-), no gene assigned.
- galactosyl-glucosyl-inner core oligosaccharide lipid A + UDPglucose => glucosyl-galactosyl-glucosyl-inner core oligosaccharide lipid A + proton + UDP in the cytoplasm. glucosyltransferase II (LPS core synthesis) (EC 2.4.1.-), no gene assigned.
- glucosyl-galactosyl-glucosyl-inner core oligosaccharide lipid A + UDPglucose => glucosyl-glucosyl-galactosyl-glucosyl-inner core oligosaccharide lipid A + proton + UDP in the cytoplasm. glucosyltransferase III (LPS core synthesis) (EC 2.4.1.-), no gene assigned.
- ADP-L-glycero-D-manno-heptose + glucosyl-glucosyl-galactosyl-glucosyl-inner core oligosaccharide lipid A => ADP + core oligosaccharide lipid A + proton in the cytoplasm. heptosyltransferase IV (LPS core synthesis) (EC 2.4.1.56), no gene assigned.
- CMP-3-deoxy-D-manno-octulosonate + 2,3,23-Tetrakis(beta-hydroxymyristoyl)-D-glucosaminyl-1,6-beta-D-glucosamine 1,4-bisphosphate => CMP + proton + KDO-lipid IV(A) in the cytoplasm. 3-deoxy-D-manno-octulosonic acid transferase (EC 2.4.99.12), encoded by 537006.5.peg.2824.
- Sedoheptulose 7-phosphate <=> D-Glycero-D-manno-heptose 7-phosphate in the cytoplasm. sedoheptulose 7-phosphate isomerase (reversible) (EC 5.3.1.-), no gene assigned.
- ATP + D-Glycero-D-manno-heptose 7-phosphate => ADP + D-Glycero-D-manno-heptose 1,7-bisphosphate + proton in the cytoplasm. D-glycero-D-manno-heptose 7-phosphate kinase (EC 2.7.1.167, 2.7.7.70), no gene assigned.
- D-Glycero-D-manno-heptose 1,7-bisphosphate + Water => D-Glycero-D-manno-heptose 1-phosphate + hydrogenphosphate in the cytoplasm. D-glycero-D-manno-heptose 1,7-bisphosphate phosphatase (EC 3.1.3.82, 3.1.3.83), no gene assigned.
- ATP + D-Glycero-D-manno-heptose 1-phosphate + proton => ADP-D-glycero-D-manno-heptose + Diphosphate in the cytoplasm. D-glycero-D-manno-hepose 1-phosphate adenyltransferase (EC 2.7.1.167, 2.7.7.70), no gene assigned.
- ADP-D-glycero-D-manno-heptose => ADP-L-glycero-D-manno-heptose in the cytoplasm. ADP-D-glycero-D-manno-heptose epimerase (EC 5.1.3.20), no gene assigned.
- dTDP-4-dehydro-6-deoxy-L-mannose(2-) + proton + Nicotinamide adenine dinucleotide phosphate - reduced <=> dTDP-L-rhamnose + Nicotinamide adenine dinucleotide phosphate in the cytoplasm. dTDP-4-dehydrorhamnose reductase, reversible (EC 1.1.1.133), encoded by 537006.5.peg.238 or 537006.5.peg.646.
- Water + UDP-3-O-(3-hydroxytetradecanoyl)-N-acetylglucosamine => Acetate + UDP-3-O-(3-hydroxytetradecanoyl)-D-glucosamine in the cytoplasm. UDP-3-O-acetylglucosamine deacetylase (EC 3.5.1.108), no gene assigned.
- (R)-3-Hydroxytetradecanoyl-[acyl-carrier protein] + UDP-3-O-(3-hydroxytetradecanoyl)-D-glucosamine => acyl carrier protein + proton + UDP-2,3-bis(3-hydroxytetradecanoyl)glucosamine in the cytoplasm. UDP-3-O-(3-hydroxymyristoyl)glucosamine acyltransferase (EC 2.3.1.191), encoded by 537006.5.peg.3458.
- 2,3-Bis(3-hydroxytetradecanoyl)-beta-D-glucosaminyl 1-phosphate + UDP-2,3-bis(3-hydroxytetradecanoyl)glucosamine => proton + Lipid A Disaccharide + UDP in the cytoplasm. Lipid A disaccaride synthase (EC 2.4.1.182), encoded by 537006.5.peg.105 and 537006.5.peg.106.
- ATP + Lipid A Disaccharide => ADP + proton + 2,3,23-Tetrakis(beta-hydroxymyristoyl)-D-glucosaminyl-1,6-beta-D-glucosamine 1,4-bisphosphate in the cytoplasm. Tetraacyldisaccharide 4kinase (EC 2.7.1.130), encoded by 537006.5.peg.2157.
- Water + UDP-2,3-bis(3-hydroxytetradecanoyl)glucosamine => 2 proton + 2,3-Bis(3-hydroxytetradecanoyl)-beta-D-glucosaminyl 1-phosphate + UMP in the cytoplasm. UDP-sugar hydrolase (EC 3.6.1.45), encoded by 537006.5.peg.185.